Path2Models BMID000000142789: Phenylalanine, tyrosine and tryptophan biosynthesis
Organism: Streptococcus mutans GS-5
29 reactions and 19 genes.
The model assigns no subsystems; reactions are grouped by the KEGG pathway of their KEGG reaction, so a group may be only a fragment of its pathway. Arrows are two-way because the pipeline did not curate directions.

1. L-serine hydro-lyase [adding 1-C-(indol-3-yl)glycerol 3-phosphate; L-tryptophan and glyceraldehyde-3-phosphate-forming] (MNXR5139_i), EC 4.2.1.20
   H2O + D-glyceraldehyde 3-phosphate + L-tryptophan zwitterion <-> L-serine + (1S,2R)-1-C-(indol-3-yl)glycerol 3-phosphate(2-)  (intracellular)
   Genes: SMUGS5_02360 or SMUGS5_02365

2. (1S,2R)-1-C-(indol-3-yl)glycerol 3-phosphate D-glyceraldehyde-3-phosphate-lyase (MNXR5141_i), EC 4.1.2.8, 4.2.1.20
   indole + D-glyceraldehyde 3-phosphate <-> (1S,2R)-1-C-(indol-3-yl)glycerol 3-phosphate(2-)  (intracellular)
   Genes: SMUGS5_02365

3. 1-(2-Carboxyphenylamino)-1-deoxy-D-ribulose-5-phosphate carboxy-lyase(cyclizing) (MNXR3091_i), EC 4.1.1.48
   H(+) + 1-(2-carboxylatophenylamino)-1-deoxy-D-ribulose 5-phosphate(3-) <-> CO(2) + H2O + (1S,2R)-1-C-(indol-3-yl)glycerol 3-phosphate(2-)  (intracellular)
   Genes: SMUGS5_02350

4. prephenate hydro-lyase (decarboxylating; phenylpyruvate-forming) (MNXR4404_i), EC 1.3.1.12, 4.2.1.51, 4.2.1.91
   H(+) + prephenate <-> CO(2) + H2O + keto-phenylpyruvate  (intracellular)
   Genes: SMUGS5_03450

5. L-arogenate hydro-lyase (decarboxylating; L-phenylalanine-forming) (MNXR8552_i), EC 4.2.1.51, 4.2.1.91
   H(+) + L-arogenate(1-) <-> CO(2) + H2O + L-phenylalanine  (intracellular)
   Genes: SMUGS5_03450

6. Prephenate:NAD+ oxidoreductase(decarboxylating) (MNXR4402_i), EC 1.3.1.12, 1.3.1.43, 1.3.1.52
   prephenate + NAD(+) <-> NADH(2-) + CO(2) + 3-(4-hydroxyphenyl)pyruvate  (intracellular)
   Genes: SMUGS5_03430

7. L-tyrosine:2-oxoglutarate aminotransferase (MNXR32524_i), EC 2.6.1.1, 2.6.1.5, 2.6.1.57, 2.6.1.9
   2-oxoglutarate + L-tyrosine zwitterion <-> 3-(4-hydroxyphenyl)pyruvate + L-glutamate  (intracellular)
   Genes: SMUGS5_05700

8. Prephenate:NADP+ oxidoreductase(decarboxylating) (MNXR4403_i), EC 1.3.1.13, 1.3.1.43
   CO(2) + 3-(4-hydroxyphenyl)pyruvate + NADPH <-> NADP(+) + prephenate  (intracellular)
   Genes: SMUGS5_03430

9. Shikimate:NADP+ 3-oxidoreductase (MNXR55917_i), EC 1.1.1.25, 1.1.1.282
   H(+) + NADPH + 3-Dehydroshikimate <-> NADP(+) + shikimate  (intracellular)
   Genes: SMUGS5_03415

10. ATP:shikimate 3-phosphotransferase (MNXR4842_i), EC 2.7.1.71
   H(+) + 3-phosphoshikimate + ADP <-> ATP + shikimate  (intracellular)
   Genes: SMUGS5_03445

11. Shikimate:pyrroloquinoline-quinone 3-oxidoreductase (MNXR59365_i), EC 1.1.5.8, 1.1.99.25
   3-Dehydroshikimate + pyrroloquinoline quinol(3-) <-> pyrroloquinoline quinone + shikimate  (intracellular)
   Genes: SMUGS5_03415

12. shikimate:NAD+ 3-oxidoreductase (MNXR56274_i), EC 1.1.1.-, 1.1.1.25, 1.1.1.282
   H(+) + NADH(2-) + 3-Dehydroshikimate <-> shikimate + NAD(+)  (intracellular)
   Genes: SMUGS5_03415

13. L-phenylalanine:NAD+ oxidoreductase (deaminating) (MNXR7121_i), EC 1.4.1.20, 1.4.1.9
   H2O + NAD(+) + L-phenylalanine <-> H(+) + NADH(2-) + NH4(+) + keto-phenylpyruvate  (intracellular)
   Genes: SMUGS5_05700

14. chorismate pyruvate-lyase (amino-accepting; anthranilate-forming) (MNXR729_i), EC 4.1.3.27
   H(+) + anthranilate + H2O + pyruvate <-> NH4(+) + chorismate(2-)  (intracellular)
   Genes: SMUGS5_02335 or SMUGS5_02340

15. 5-O-(1-Carboxyvinyl)-3-phosphoshikimate phosphate-lyase (chorismate-forming) (MNXR1160_i), EC 4.2.3.5
   chorismate(2-) + phosphate <-> 5-O-(1-carboxylatovinyl)-3-phosphonatoshikimate  (intracellular)
   Genes: SMUGS5_03425

16. Phosphoenolpyruvate:3-phosphoshikimate 5-O-(1-carboxyvinyl)-transferase (MNXR4464_i), EC 2.5.1.19
   3-phosphoshikimate + phosphoenolpyruvate <-> 5-O-(1-carboxylatovinyl)-3-phosphonatoshikimate + phosphate  (intracellular)
   Genes: SMUGS5_03440

17. Chorismate pyruvate-lyase (amino-accepting) (MNXR32743_i), EC 4.1.3.27
   H(+) + anthranilate + pyruvate + L-glutamate <-> chorismate(2-) + L-glutamine zwitterion  (intracellular)
   Genes: SMUGS5_02335 or SMUGS5_02340

18. Chorismate pyruvatemutase (MNXR1159_i), EC 5.4.99.5
   chorismate(2-) <-> prephenate  (intracellular)
   Genes: SMUGS5_05775

19. L-Phenylalanine:oxygen oxidoreductase (deaminating) (MNXR10200_i), EC 1.4.3.2
   H2O + dioxygen + L-phenylalanine <-> NH4(+) + keto-phenylpyruvate + hydrogen peroxide  (intracellular)
   Genes: SMUGS5_05700

20. L-Tyrosine:oxygen oxidoreductase (deaminating) (MNXR14134_i), EC 1.4.3.2
   H(+) + H2O + dioxygen + L-tyrosine zwitterion <-> H(+) + NH4(+) + 3-(4-hydroxyphenyl)pyruvate + hydrogen peroxide  (intracellular)
   Genes: SMUGS5_05700

21. L-tyrosine:pyruvate aminotransferase (MNXR18726_i), EC 2.6.1.58
   pyruvate + L-tyrosine zwitterion <-> 3-(4-hydroxyphenyl)pyruvate + L-alanine zwitterion  (intracellular)
   Genes: SMUGS5_05700

22. L-phenylalanine:pyruvate aminotransferase (MNXR8072_i), EC 2.6.1.58
   pyruvate + L-phenylalanine <-> keto-phenylpyruvate + L-alanine zwitterion  (intracellular)
   Genes: SMUGS5_05700

23. L-Phenylalanine:2-oxoglutarate aminotransferase (MNXR32168_i), EC 2.6.1.1, 2.6.1.24, 2.6.1.42, 2.6.1.5, 2.6.1.57, 2.6.1.58, 2.6.1.60, 2.6.1.7, 2.6.1.9
   2-oxoglutarate + L-phenylalanine <-> keto-phenylpyruvate + L-glutamate  (intracellular)
   Genes: SMUGS5_05700

24. L-serine hydro-lyase (adding indole; L-tryptophan-forming) (MNXR5140_i), EC 4.2.1.122, 4.2.1.20
   H2O + L-tryptophan zwitterion <-> indole + L-serine  (intracellular)
   Genes: SMUGS5_02360 or SMUGS5_02365

25. Phosphoenolpyruvate:D-erythrose-4-phosphate C-(1-carboxyvinyl)transferase (phosphate hydrolysing, 2-carboxy-2-oxoethyl-forming) (MNXR1486_i), EC 2.5.1.54, 4.1.2.15
   H2O + D-erythrose 4-phosphate(2-) + phosphoenolpyruvate <-> 7-phospho-2-dehydro-3-deoxy-D-arabino-heptonate + phosphate  (intracellular)
   Genes: SMUGS5_08250 or SMUGS5_08255

26. 2-Dehydro-3-deoxy-D-arabino-heptonate 7-phosphate phosphate-lyase (cyclyzing) (MNXR1594_i), EC 4.2.3.4, 4.6.1.3
   (-)-3-dehydroquinate + phosphate <-> 7-phospho-2-dehydro-3-deoxy-D-arabino-heptonate  (intracellular)
   Genes: SMUGS5_03420

27. N-(5-Phospho-D-ribosyl)anthranilate:pyrophosphate phosphoribosyl-transferase (MNXR55047_i), EC 2.4.2.18
   anthranilate + 5-phosphoribosyl diphosphate <-> diphosphate(3-) + N-(5-phosphonato-beta-D-ribosyl)anthranilate  (intracellular)
   Genes: SMUGS5_02345

28. N-(5-Phospho-beta-D-ribosyl)anthranilate ketol-isomerase (MNXR4422_i), EC 5.3.1.24
   N-(5-phosphonato-beta-D-ribosyl)anthranilate <-> 1-(2-carboxylatophenylamino)-1-deoxy-D-ribulose 5-phosphate(3-)  (intracellular)
   Genes: SMUGS5_02355

29. 3-Dehydroquinate hydro-lyase (MNXR55233_i), EC 4.2.1.10
   H2O + 3-Dehydroshikimate <-> (-)-3-dehydroquinate  (intracellular)
   Genes: SMUGS5_03410

Genes: SMUGS5_02360, SMUGS5_02365, SMUGS5_05700, SMUGS5_08250, SMUGS5_08255, SMUGS5_03425, SMUGS5_02350, SMUGS5_02355, SMUGS5_02345, SMUGS5_02335, SMUGS5_02340, SMUGS5_05775, SMUGS5_03450, SMUGS5_03430, SMUGS5_03440, SMUGS5_03445, SMUGS5_03415, SMUGS5_03410, SMUGS5_03420